Mb_iAF692 (ankueken/network_reduction_by_balanced_complexes): genome-scale metabolic model of an organism or community that the file does not name
File M_barkeri_iAF692.mat in the GitHub repository ankueken/network_reduction_by_balanced_complexes.

The model has 862 reactions, 515 metabolites and 560 genes. Metabolites by compartment: cytosol 445, extra_organism 70.

Subsystems (reactions, genes):
- Exchange and demand reactions: 140, 0
- Transport: 119, 71
- Vitamins Cofactor Biosynthesis: 102, 61
- Nucleotide Metabolism: 99, 43
- Central Metabolism: 60, 53
- Lipid Cell Wall Metabolism: 46, 27
- Tyrosine Tryptophan and Phenylalanine Metabolism: 39, 28
- Methanogenesis: 35, 125
- Coenzyme B Biosynthesis: 24, 5
- GlycolysisGluconeogenesis: 23, 22
- Valine Leucine and Isoleucine Metabolism: 21, 17
- Tetrahydramethanopterin Biosynthesis: 19, 4
- Alanine and Aspartate Metabolism: 18, 17
- Histidine Metabolism: 15, 13
- Amino Acid Metabolism: 12, 10
- Other: 11, 14
- Citric Acid Cycle: 11, 10
- Threonine and Lysine Metabolism: 10, 7
- Arginine and Proline Metabolism: 8, 6
- Methionine Metabolism: 8, 8
- Glutamate metabolism: 8, 9
- Coenzyme A Biosynthesis: 8, 5
- Coenzyme M Biosynthesis: 6, 2
- Cysteine Metabolism: 6, 3
- Glutamine Metabolism: 5, 9
- Glycine and Serine Metabolism: 4, 7
- Proline Biosynthesis: 3, 1
- Glutamate Metabolism: 1, 4
- Reactions with no subsystem: 1, 0

Biomass reaction Mb Biomass function: 0.002698 2 O 3 hydroxy phytanyl 3 O phytanyl sn glycero l phosphoethanolamine + 0.01012 2 O 3 hydroxy phytanyl 3 O phytanyl sn glycerol 1 phospho 3 sn glycerol + 0.01349 2 O 3 hydroxyl phytanyl 3 O phytanyl sn glycero 1 phospho myo inositol + 0.01147 2 O 3 hydroxy phytanyl 3 O phytanyl sn glycero l phosphoserine + 5e-05 Acetyl CoA + 0.00474 Adenosylcobalamin HBI + 0.5621 L Alanine + 0.001 AMP + 0.3237 L Arginine + 0.2638 L Asparagine + 0.2638 L Aspartate + 30.1846 ATP + 6e-06 Coenzyme A + 0.0005 coenzyme b + 0.02056 coenzyme m + 0.1379 CTP + 0.1002 L Cysteine + 0.03312 dATP + 0.02153 dCTP + 0.02153 dGTP + 0.000674 2 3 O phytanyl sn glycero 1 phosphoethanolamine + 0.000674 2 3 di O phytanyl sn glycerol 1 phospho 3 sn glycerol + 0.002698 2 3 O phytanyl sn glycero 1 phospho myo inositol + 0.001349 2 3 O phytanyl sn glycero 1 phosphoserine + 0.03312 dTTP + 5e-06 coenzyme F390 adenosine + 5e-06 coenzyme F390 guanosine + 4.3e-05 coenzyme ferredoxin 420 2 oxidized + 2.6e-05 coenzyme ferredoxin 420 3 + 0.000374 coenzyme ferredoxin 420 4 + 0.000299 coenzyme ferredoxin 420 5 + 1.1e-05 coenzyme ferredoxin 420 6 + 1e-06 coenzyme ferredoxin 420 7 + 0.002 coenzyme F430 + 0.01619 glucosaminyl archaetidyl myo inositol + 0.288 L Glutamine + 0.288 L Glutamate + 0.6704 Glycine + 0.01543 glycogen + 0.2222 GTP + 30 H2O + 0.02362 tetrahydrosarcinapterin + 0.1037 L Histidine + 0.0047 sym Homospermidine + 0.3179 L Isoleucine + 0.493 L Leucine + 0.3755 L Lysine + 0.1682 L Methionine + 0.00215 Nicotinamide adenine dinucleotide + 5e-05 Nicotinamide adenine dinucleotide reduced + 0.00013 Nicotinamide adenine dinucleotide phosphate + 0.0004 Nicotinamide adenine dinucleotide phosphate reduced + 0.2027 L Phenylalanine + 0.2419 L Proline + 0.0262 Putrescine + 0.2361 L Serine + 3e-06 Succinyl CoA + 6.1e-05 5 6 7 8 Tetrahydrofolate + 0.2776 L Threonine + 0.0622 L Tryptophan + 0.1509 L Tyrosine + 0.1489 UTP + 0.4631 L Valine => 29.998 ADP + 29.9976 H + 30 Phosphate + 0.799 Diphosphate